A KEGG organism pathway
Organism: Francisella philomiragia subsp. philomiragia ATCC 25017 (Prokaryotes > Bacteria > other Gammaproteobacteria > Francisella)
Genes are placed on KEGG's reference pathway by orthology. The organism may not use every step.

## Reaction sequence 1
(1) Acetyl-CoA <=> Acetyl phosphate. Acetyl-CoA + Orthophosphate <=> CoA + Acetyl phosphate (R00230, EC 2.3.1.8). Catalysed by phosphate acetyltransferase: Fphi_0700.
(2) Acetyl phosphate <=> Acetate. ATP + Acetate <=> ADP + Acetyl phosphate (R00315, EC 2.7.2.1). Catalysed by acetate kinase: Fphi_0701.

## Reaction sequence 2 (genes listed for only part of it)
(1) Acetyl-CoA => Pyruvate. Reaction R01196 or R10866. No gene is listed for this step.
(2) Pyruvate => Phosphoenolpyruvate. ATP + Pyruvate + Orthophosphate <=> AMP + Phosphoenolpyruvate + Diphosphate (R00206, EC 2.7.9.1). Catalysed by pyruvate, orthophosphate dikinase: Fphi_0767.
(3) Phosphoenolpyruvate => Oxaloacetate. Orthophosphate + Oxaloacetate <=> H2O + Phosphoenolpyruvate + CO2 (R00345, EC 4.1.1.31). Catalysed by phosphoenolpyruvate carboxylase: Fphi_0613.
(4) Oxaloacetate => (S)-Malate. (S)-Malate + NAD+ <=> Oxaloacetate + NADH + H+ (R00342, EC 1.1.1.37). Catalysed by malate dehydrogenase: Fphi_1620.
(5) (S)-Malate <=> Fumarate. (S)-Malate <=> Fumarate + H2O (R01082, EC 4.2.1.2). Catalysed by fumarate hydratase, class I: Fphi_0489; fumarate hydratase, class II: Fphi_0604.
(6) Fumarate <=> Succinate. Quinone + Succinate <=> Hydroquinone + Fumarate (R02164, EC 1.3.5.1). Catalysed by succinate dehydrogenase flavoprotein subunit: Fphi_0971; succinate dehydrogenase iron-sulfur subunit: Fphi_0972; succinate dehydrogenase cytochrome b subunit: Fphi_0969; succinate dehydrogenase membrane anchor subunit: Fphi_0970.
(7) Succinate => Succinyl-CoA. ATP + Succinate + CoA <=> ADP + Orthophosphate + Succinyl-CoA (R00405, EC 6.2.1.5). Catalysed by succinyl-CoA synthetase alpha subunit: Fphi_0247; succinyl-CoA synthetase beta subunit: Fphi_0246.
(8) Succinyl-CoA => 2-Oxoglutarate. Reaction R01197. No gene is listed for this step.
(9) 2-Oxoglutarate => Isocitrate. Isocitrate + NADP+ <=> 2-Oxoglutarate + CO2 + NADPH + H+ (R00267, EC 1.1.1.42). Catalysed by isocitrate dehydrogenase: Fphi_1241.
(10) Isocitrate => cis-Aconitate. Isocitrate <=> cis-Aconitate + H2O (R01900, EC 4.2.1.3). Catalysed by aconitate hydratase A / 2-methylisocitrate dehydratase: Fphi_0995.
(11) cis-Aconitate => Citrate. Citrate <=> cis-Aconitate + H2O (R01325, EC 4.2.1.3). Catalysed by aconitate hydratase A / 2-methylisocitrate dehydratase: Fphi_0995.
(12) Citrate => (3S)-Citryl-CoA. Reaction R01322. No gene is listed for this step.
(13) (3S)-Citryl-CoA => Oxaloacetate + Acetyl-CoA. Reaction R00354. No gene is listed for this step.

## Further reactions
Acetyl-CoA => Malonyl-CoA. ATP + Acetyl-CoA + HCO3- <=> ADP + Orthophosphate + Malonyl-CoA (R00742, EC 6.4.1.2). Catalysed by acetyl-CoA carboxylase, biotin carboxylase subunit: Fphi_0273; acetyl-CoA carboxylase carboxyl transferase subunit alpha: Fphi_1134; acetyl-CoA carboxylase carboxyl transferase subunit beta: Fphi_0548; acetyl-CoA carboxylase biotin carboxyl carrier protein: Fphi_0274.
10-Formyltetrahydrofolate => 5,10-Methenyltetrahydrofolate. 5,10-Methenyltetrahydrofolate + H2O <=> 10-Formyltetrahydrofolate + H+ (R01655, EC 3.5.4.9). Catalysed by methylenetetrahydrofolate dehydrogenase (NADP+) / methenyltetrahydrofolate cyclohydrolase: Fphi_0420.
5,10-Methenyltetrahydrofolate => 5,10-Methylenetetrahydrofolate. 5,10-Methylenetetrahydrofolate + NADP+ <=> 5,10-Methenyltetrahydrofolate + NADPH (R01220, EC 1.5.1.5). Catalysed by methylenetetrahydrofolate dehydrogenase (NADP+) / methenyltetrahydrofolate cyclohydrolase: Fphi_0420.
Acetate => Acetyl-CoA. ATP + Acetate + CoA <=> AMP + Diphosphate + Acetyl-CoA (R00235, EC 6.2.1.1). Catalysed by acetyl-CoA synthetase: Fphi_1878.

This pathway is Carbon fixation pathways in prokaryotes - Francisella philomiragia subsp. philomiragia ATCC 25017.
KEGG pathway fph00720
Class: Metabolism > Energy metabolism

## Modules complete in this genome
Phosphate acetyltransferase-acetate kinase pathway, acetyl-CoA => acetate (M00579)
